Transport in Cereibacter sphaeroides (part 1 of 3)
Subsystem of biolog_gapfilled (CRISPR-CARB/Rhodobacter_sphaeroides_GEMs), a genome-scale metabolic model of Cereibacter sphaeroides. It holds 470 reactions and 326 genes.
The model file names no subsystems; reactions are grouped by the subsystem or pathway that their identifiers have in BiGG, VMH, KEGG or MetaCyc, so a group may be only a fragment of its pathway.

- L Arginine e [extracellular] ⇌ L Arginine p [periplasm]. L arginine transport via diffusion extracellular to periplasm, encoded by RSP_0842.
- L Arginine p [periplasm] + ATP_c [cytosol] + H2O_c [cytosol] → ADP_c [cytosol] + L Arginine c [cytosol] + H_c [cytosol] + Phosphate_c [cytosol]. L arginine transport via ABC system periplasm, encoded by RSP_3950 and RSP_3951 and RSP_3952 and RSP_3953.
- ADP_c [cytosol] + 4 H_p [periplasm] + Phosphate_c [cytosol] ⇌ ATP_c [cytosol] + H2O_c [cytosol] + 3 H_c [cytosol]. ATP synthase four protons for one ATP periplasm (EC 3.6.3.14), encoded by RSP_2297 and RSP_2299 and RSP_2298 and RSP_1038 and (RSP_1035 or RSP_1036 or RSP_7012).
- ATP_c [cytosol] + L Glutamate p [periplasm] + H2O_c [cytosol] → ADP_c [cytosol] + L Glutamate c [cytosol] + H_c [cytosol] + Phosphate_c [cytosol]. L glutamate transport via ABC system periplasm, encoded by RSP_1747 and RSP_1748 and RSP_1749 and RSP_1750.
- ATP_c [cytosol] + H2O_c [cytosol] + Molybdate_p [periplasm] ⇌ ADP_c [cytosol] + H_c [cytosol] + Molybdate_c [cytosol] + Phosphate_c [cytosol]. molybdate transport via ABC system periplasm, encoded by RSP_3871 and RSP_3869 and RSP_3868.
- ATP_c [cytosol] + H2O_c [cytosol] + Nitrate_p [periplasm] ⇌ ADP_c [cytosol] + H_c [cytosol] + Nitrate_c [cytosol] + Phosphate_c [cytosol]. CustomReaction, encoded by (RSP_3154 and RSP_3151 and RSP_3152 and RSP_3153) or (RSP_3154 and RSP_0180 and RSP_0181 and RSP_0179).
- 2 Cytochrome c3 c [cytosol] + 2 H_c [cytosol] + QH2_c [cytosol] ⇌ 2 Cytochrome c2 c [cytosol] + 4 H_p [periplasm] + Q_c [cytosol]. ubiquinol ferricytochrome c oxidoreductase, encoded by RSP_1394 and RSP_1395.
- 4 Cytochrome c2 c [cytosol] + 8 H_c [cytosol] + O2_c [cytosol] → 4 Cytochrome c3 c [cytosol] + 2 H2O_c [cytosol] + 4 H_p [periplasm]. ferrocytochrome c oxygen oxidoreductase, encoded by (RSP_1877 and RSP_1826 and RSP_1829) or (RSP_0117 and RSP_0118 and RSP_1829) or (RSP_0696 and RSP_0695 and RSP_0694 and RSP_0693).
- L Aspartate p [periplasm] + ATP_c [cytosol] + H2O_c [cytosol] → ADP_c [cytosol] + L Aspartate c [cytosol] + H_c [cytosol] + Phosphate_c [cytosol]. L aspartate transport via ABC system periplasm, encoded by RSP_1747 and RSP_1748 and RSP_1749 and RSP_1750.
- 5 H_c [cytosol] + NADH_c [cytosol] + Q_c [cytosol] ⇌ 4 H_p [periplasm] + NAD_c [cytosol] + QH2_c [cytosol]. NADH ubiquinone oxidoreductase, encoded by (RSP_0100 and RSP_0101 and RSP_0102 and RSP_0103 and RSP_0104 and RSP_0105 and RSP_0106 and RSP_0107 and RSP_0108 and RSP_0109 and RSP_0110 and RSP_0111 and RSP_0112) or (RSP_2512 and RSP_2513 and RSP_2514 and RSP_2515 and RSP_2516 and RSP_2518 and RSP_2521 and RSP_2522 and RSP_2523 and RSP_2525 and RSP_2526 and RSP_2527 and RSP_2529 and RSP_2530).
- 2 H_p [periplasm] + NADH_c [cytosol] + NADP_c [cytosol] → 2 H_c [cytosol] + NAD_c [cytosol] + NADPH_c [cytosol]. NADPH NAD oxidoreductase AB specific (EC 1.6.1.1), encoded by RSP_0240 and RSP_0239.
- 2 H_c [cytosol] + 0.5 O2_c [cytosol] + QH2_c [cytosol] → H2O_c [cytosol] + 2 H_p [periplasm] + Q_c [cytosol]. ferrocytochrome c oxygen oxidoreductase, encoded by RSP_3097 and RSP_3098. Closed in the default model.
- ATP_c [cytosol] + L Glutamine p [periplasm] + H2O_c [cytosol] → ADP_c [cytosol] + L Glutamine c [cytosol] + H_c [cytosol] + Phosphate_c [cytosol]. L glutamine transport via ABC system periplasm, encoded by (RSP_1747 and RSP_1748 and RSP_1749 and RSP_1750) or (RSP_0371 and RSP_0372 and RSP_0373 and RSP_0374).
- H_p [periplasm] + Na_c [cytosol] ⇌ H_c [cytosol] + Na_p [periplasm]. sodium transport out via proton antiport cytoplasm to periplasm, encoded by RSP_0998.
- Formate_p [periplasm] + H_p [periplasm] ⇌ Formate_c [cytosol] + H_c [cytosol]. formate transport via proton symport uptake only periplasm, encoded by unknown gene.
- GLCN_p [periplasm] + H_p [periplasm] ⇌ GLCN_c [cytosol] + H_c [cytosol]. D gluconate transport via proton symport reversible periplasm, encoded by unknown gene.
- Glucuronate_p [periplasm] + H_p [periplasm] ⇌ Glucuronate_c [cytosol] + H_c [cytosol]. D glucuronate transport via proton symport reversible periplasm, encoded by unknown gene.
- H_p [periplasm] + Nitrite_p [periplasm] ⇌ H_c [cytosol] + Nitrite_c [cytosol]. nitrite transport in via proton symport reversible periplasm, encoded by unknown gene.
- 2 3 Cyclic AMP p [periplasm] + H_p [periplasm] ⇌ 2 3 Cyclic AMP c [cytosol] + H_c [cytosol]. CustomReaction, encoded by unknown gene.
- 2 3 Cyclic UMP p [periplasm] + H_p [periplasm] ⇌ 2 3 Cyclic UMP c [cytosol] + H_c [cytosol]. CustomReaction, encoded by unknown gene.
- 2 3 Cyclic GMP p [periplasm] + H_p [periplasm] ⇌ 2 3 Cyclic GMP c [cytosol] + H_c [cytosol]. CustomReaction, encoded by unknown gene.
- D Altronate p [periplasm] + H_p [periplasm] ⇌ D Altronate c [cytosol] + H_c [cytosol]. CustomReaction, encoded by unknown gene.
- Hippurate_p [periplasm] + H_p [periplasm] ⇌ Hippurate_c [cytosol] + H_c [cytosol]. CustomReaction, encoded by unknown gene.
- Chitobiose_p [periplasm] + H_p [periplasm] ⇌ Chitobiose_c [cytosol] + H_c [cytosol]. CustomReaction, encoded by unknown gene.
- R 1 Aminopropan 2 yl phosphate p [periplasm] + H_p [periplasm] ⇌ R 1 Aminopropan 2 yl phosphate c [cytosol] + H_c [cytosol]. CustomReaction, encoded by unknown gene.
- 5 Methylthioadenosine p [periplasm] + H_p [periplasm] ⇌ 5 Methylthioadenosine c [cytosol] + H_c [cytosol]. CustomReaction, encoded by unknown gene.
- Glycolaldehyde_p [periplasm] + H_p [periplasm] ⇌ Glycolaldehyde_c [cytosol] + H_c [cytosol]. CustomReaction, encoded by unknown gene.
- MTTL_p [periplasm] + H_p [periplasm] ⇌ MTTL_c [cytosol] + H_c [cytosol]. CustomReaction, encoded by unknown gene.
- H_p [periplasm] + meso Tartrate p [periplasm] ⇌ H_c [cytosol] + meso Tartrate c [cytosol]. CustomReaction, encoded by unknown gene.
- 4 Coumarate p [periplasm] + H_p [periplasm] ⇌ 4 Coumarate c [cytosol] + H_c [cytosol]. CustomReaction, encoded by unknown gene.
- H_p [periplasm] + Selenide_p [periplasm] ⇌ H_c [cytosol] + Selenide_c [cytosol]. CustomReaction, encoded by unknown gene.
- 5 Methylcytosine p [periplasm] + H_p [periplasm] ⇌ 5 Methylcytosine c [cytosol] + H_c [cytosol]. CustomReaction, encoded by unknown gene.
- Aminoacetaldehyde_p [periplasm] + H_p [periplasm] ⇌ Aminoacetaldehyde_c [cytosol] + H_c [cytosol]. CustomReaction, encoded by unknown gene.
- Aminoethanol_p [periplasm] + H_p [periplasm] ⇌ Aminoethanol_c [cytosol] + H_c [cytosol]. ethanolamine transport in via proton symport, encoded by unknown gene.
- 5 Deoxyadenosine p [periplasm] + H_p [periplasm] ⇌ 5 Deoxyadenosine c [cytosol] + H_c [cytosol]. CustomReaction, encoded by unknown gene.
- 3 Sulfopyruvate p [periplasm] + H_p [periplasm] ⇌ 3 Sulfopyruvate c [cytosol] + H_c [cytosol]. CustomReaction, encoded by unknown gene.
- 4 Aminobutanal p [periplasm] + H_p [periplasm] ⇌ 4 Aminobutanal c [cytosol] + H_c [cytosol]. CustomReaction, encoded by unknown gene.
- 3 UMP p [periplasm] + H_p [periplasm] ⇌ 3 UMP c [cytosol] + H_c [cytosol]. CustomReaction, encoded by unknown gene.
- Gp_p [periplasm] + H_p [periplasm] ⇌ Gp_c [cytosol] + H_c [cytosol]. CustomReaction, encoded by unknown gene.
- 3 CMP p [periplasm] + H_p [periplasm] ⇌ 3 CMP c [cytosol] + H_c [cytosol]. CustomReaction, encoded by unknown gene.
- 2 Hydroxybutyrate p [periplasm] + H_p [periplasm] ⇌ 2 Hydroxybutyrate c [cytosol] + H_c [cytosol]. 2 Hydroxybutanoic acid transport via proton symport, encoded by unknown gene.
- Citraconate [periplasm] + H_p [periplasm] ⇌ Citraconate [cytosol] + H_c [cytosol]. 2 Methylmaleate transport via proton symport, encoded by unknown gene.
- CPD1277 [periplasm] + H_p [periplasm] ⇌ CPD1276 [cytosol] + H_c [cytosol]. S S Tartaric acid transport via proton symport, encoded by unknown gene.
- 3 Oxalomalate p [periplasm] + H_p [periplasm] ⇌ 3 Oxalomalate c [cytosol] + H_c [cytosol]. 3 Oxalomalate transport via proton symport, encoded by unknown gene.
- H_p [periplasm] + Palatinose_p [periplasm] ⇌ H_c [cytosol] + Palatinose_c [cytosol]. Palatinose transport via proton symport, encoded by unknown gene.
- H_p [periplasm] + Tartrate_p [periplasm] ⇌ H_c [cytosol] + Tartrate_c [cytosol]. R Tartaric acid transport via proton symport, encoded by unknown gene.
- Citramalate [periplasm] + H_p [periplasm] ⇌ Citramalate [cytosol] + H_c [cytosol]. S 2 Methylmalate transport via proton symport, encoded by unknown gene.
- Dextrin_p [periplasm] + H_p [periplasm] ⇌ Dextrin_c [cytosol] + H_c [cytosol]. Dextrin transport via proton symport, encoded by unknown gene.
- 4 Hydroxyphenylacetate p [periplasm] + H_p [periplasm] ⇌ 4 Hydroxyphenylacetate c [cytosol] + H_c [cytosol]. 4 Hydroxyphenylacetate transport via proton symport, encoded by unknown gene.
- H_p [periplasm] + Tyramine_p [periplasm] ⇌ H_c [cytosol] + Tyramine_c [cytosol]. Tyramine transport via proton symport, encoded by unknown gene.
- ACTN_p [periplasm] + H_p [periplasm] ⇌ ACTN_c [cytosol] + H_c [cytosol]. Acetoin transport via proton symport, encoded by unknown gene.
- 5 Aminopentanoate p [periplasm] + H_p [periplasm] ⇌ 5 Aminopentanoate c [cytosol] + H_c [cytosol]. 5 Aminopentanoate transport via proton symport, encoded by unknown gene.
- H_p [periplasm] + Malonate_p [periplasm] ⇌ H_c [cytosol] + Malonate_c [cytosol]. Malonate transport via proton symport, encoded by unknown gene.
- GABA_p [periplasm] + H_p [periplasm] ⇌ GABA_c [cytosol] + H_c [cytosol]. 4 Aminobutanoate transport via proton symport, encoded by unknown gene.
- D Galacturonate p [periplasm] + H_p [periplasm] ⇌ D Galacturonate c [cytosol] + H_c [cytosol]. D Galacturonate transport via proton symport, encoded by unknown gene.
- H_p [periplasm] + Inosine_p [periplasm] ⇌ H_c [cytosol] + Inosine_c [cytosol]. Inosine transport via proton symport, encoded by unknown gene.
- H_p [periplasm] + Thymidine_p [periplasm] ⇌ H_c [cytosol] + Thymidine_c [cytosol]. Thymidine transport via proton symport, encoded by unknown gene.
- Butyrate_p [periplasm] + H_p [periplasm] ⇌ Butyrate_c [cytosol] + H_c [cytosol]. Butanoic acid transport via proton symport, encoded by unknown gene.
- Acetoacetate_p [periplasm] + H_p [periplasm] ⇌ Acetoacetate_c [cytosol] + H_c [cytosol]. Acetoacetate transport via proton symport, encoded by unknown gene.
- S 3 Hydroxybutanoate p [periplasm] + H_p [periplasm] ⇌ S 3 Hydroxybutanoate c [cytosol] + H_c [cytosol]. � Hydroxy Butyric Acid transport via proton symport, encoded by unknown gene.
- 5 Dehydrogluconate p [periplasm] + H_p [periplasm] ⇌ 5 Dehydrogluconate c [cytosol] + H_c [cytosol]. 5 Dehydro D gluconate transport via proton symport, encoded by unknown gene.
- D Galactonolactone p [periplasm] + H_p [periplasm] ⇌ D Galactonolactone c [cytosol] + H_c [cytosol]. D Galactonolactone transport via proton symport, encoded by unknown gene.
- H_p [periplasm] + Urate_p [periplasm] ⇌ H_c [cytosol] + Urate_c [cytosol]. Urate transport via proton symport, encoded by unknown gene.
- H_p [periplasm] + Xanthosine_p [periplasm] ⇌ H_c [cytosol] + Xanthosine_c [cytosol]. Xanthosine transport via proton symport, encoded by unknown gene.
- Guanosine_p [periplasm] + H_p [periplasm] ⇌ Guanosine_c [cytosol] + H_c [cytosol]. Guanosine transport via proton symport, encoded by unknown gene.
- Cytidine [periplasm] + H_p [periplasm] ⇌ Cytidine [cytosol] + H_c [cytosol]. Cytidine transport via proton symport, encoded by unknown gene.
- N Acetyl D glucosamine p [periplasm] + H_p [periplasm] ⇌ N Acetyl D glucosamine c [cytosol] + H_c [cytosol]. N Acetyl D glucosamine transport via proton symport, encoded by unknown gene.
- Agmatine_p [periplasm] + H_p [periplasm] ⇌ Agmatine_c [cytosol] + H_c [cytosol]. Agmatine transport via proton symport, encoded by unknown gene.
- Citrulline_p [periplasm] + H_p [periplasm] ⇌ Citrulline_c [cytosol] + H_c [cytosol]. L Citrulline transport via proton symport, encoded by unknown gene.
- D Glutamate p [periplasm] + H_p [periplasm] ⇌ D Glutamate c [cytosol] + H_c [cytosol]. D Glutamate transport via proton symport, encoded by unknown gene.
- H_p [periplasm] + L Tyrosine p [periplasm] ⇌ H_c [cytosol] + L Tyrosine c [cytosol]. L Tyrosine transport via proton symport, encoded by unknown gene.
- H_p [periplasm] + Histamine_p [periplasm] ⇌ H_c [cytosol] + Histamine_c [cytosol]. Histamine transport via proton symport, encoded by unknown gene.
- H_p [periplasm] + D Lysine p [periplasm] ⇌ H_c [cytosol] + D Lysine c [cytosol]. D Lysine transport via proton symport, encoded by unknown gene.
- D Asparagine p [periplasm] + H_p [periplasm] ⇌ D Asparagine c [cytosol] + H_c [cytosol]. D Asparagine transport via proton symport, encoded by unknown gene.
- H_p [periplasm] + Triphosphate_p [periplasm] ⇌ H_c [cytosol] + Triphosphate_c [cytosol]. Triphosphate transport via proton symport, encoded by unknown gene.
- H_p [periplasm] + PPi_p [periplasm] ⇌ H_c [cytosol] + PPi_c [cytosol]. Diphosphate transport via proton symport, encoded by unknown gene.
- Carbamoylphosphate_p [periplasm] + H_p [periplasm] ⇌ Carbamoylphosphate_c [cytosol] + H_c [cytosol]. Carbamoyl phosphate transport via proton symport, encoded by unknown gene.
- 2 Phospho D glycerate p [periplasm] + H_p [periplasm] ⇌ 2 Phospho D glycerate c [cytosol] + H_c [cytosol]. 2 Phospho D glycerate transport via proton symport, encoded by unknown gene.
- GMP_p [periplasm] + H_p [periplasm] ⇌ GMP_c [cytosol] + H_c [cytosol]. GMP transport via proton symport, encoded by unknown gene.
- H_p [periplasm] + Phosphoenolpyruvate_p [periplasm] ⇌ H_c [cytosol] + Phosphoenolpyruvate_c [cytosol]. Phosphoenolpyruvate transport via proton symport, encoded by unknown gene.
- D glucose 6 phosphate p [periplasm] + H_p [periplasm] ⇌ D glucose 6 phosphate c [cytosol] + H_c [cytosol]. D Glucose 6 phosphate transport via proton symport, encoded by unknown gene.
- D Glucosamine phosphate p [periplasm] + H_p [periplasm] ⇌ D Glucosamine phosphate c [cytosol] + H_c [cytosol]. D Glucosamine 6 phosphate transport via proton symport, encoded by unknown gene.
- CMP_p [periplasm] + H_p [periplasm] ⇌ CMP_c [cytosol] + H_c [cytosol]. CMP transport via proton symport, encoded by unknown gene.
- H_p [periplasm] + D mannose 6 phosphate p [periplasm] ⇌ H_c [cytosol] + D mannose 6 phosphate c [cytosol]. D Mannose 6 phosphate transport via proton symport, encoded by unknown gene.
- H_p [periplasm] + phosphoserine_p [periplasm] ⇌ H_c [cytosol] + phosphoserine_c [cytosol]. O Phospho L serine transport via proton symport, encoded by unknown gene.
- H_p [periplasm] + UMP_p [periplasm] ⇌ H_c [cytosol] + UMP_c [cytosol]. UMP transport via proton symport, encoded by unknown gene.
- dTMP_p [periplasm] + H_p [periplasm] ⇌ dTMP_c [cytosol] + H_c [cytosol]. dTMP transport via proton symport, encoded by unknown gene.
- H_p [periplasm] + Trimetaphosphate_p [periplasm] ⇌ H_c [cytosol] + Trimetaphosphate_c [cytosol]. Trimetaphosphate transport via proton symport, encoded by unknown gene.
- Glycerol 2 phosphate p [periplasm] + H_p [periplasm] ⇌ Glycerol 2 phosphate c [cytosol] + H_c [cytosol]. Glycerol 2 phosphate transport via proton symport, encoded by unknown gene.
- 2 Phosphoglycolate p [periplasm] + H_p [periplasm] ⇌ 2 Phosphoglycolate c [cytosol] + H_c [cytosol]. 2 Phosphoglycolate transport via proton symport, encoded by unknown gene.
- 6 Phospho D gluconate p [periplasm] + H_p [periplasm] ⇌ 6 Phospho D gluconate c [cytosol] + H_c [cytosol]. 6 Phospho D gluconate transport via proton symport, encoded by unknown gene.
- 3 5 Cyclic CMP p [periplasm] + H_p [periplasm] ⇌ 3 5 Cyclic CMP c [cytosol] + H_c [cytosol]. 3 5 Cyclic CMP transport via proton symport, encoded by unknown gene.
- Phosphoarginine_p [periplasm] + H_p [periplasm] ⇌ Phosphoarginine_c [cytosol] + H_c [cytosol]. L Arginine phosphate transport via proton symport, encoded by unknown gene.
- H_p [periplasm] + D O Phosphoserine p [periplasm] ⇌ H_c [cytosol] + D O Phosphoserine c [cytosol]. D O Phosphoserine transport via proton symport, encoded by unknown gene.
- H_p [periplasm] + Phosphotyrosine_p [periplasm] ⇌ H_c [cytosol] + Phosphotyrosine_c [cytosol]. Phosphotyrosine transport via proton symport, encoded by unknown gene.
- Phosphocreatine [periplasm] + H_p [periplasm] ⇌ Phosphocreatine [cytosol] + H_c [cytosol]. Phosphocreatine transport via proton symport, encoded by unknown gene.
- Phosphoethanolamine_p [periplasm] + H_p [periplasm] ⇌ Phosphoethanolamine_c [cytosol] + H_c [cytosol]. Ethanolamine phosphate transport via proton symport, encoded by unknown gene.
- H_p [periplasm] + S_p [periplasm] ⇌ H_c [cytosol] + S_c [cytosol]. Sulfur transport via proton symport, encoded by unknown gene.
- D Cysteine p [periplasm] + H_p [periplasm] ⇌ D Cysteine c [cytosol] + H_c [cytosol]. D Cysteine transport via proton symport, encoded by unknown gene.
- H_p [periplasm] + Tetrathionate_p [periplasm] ⇌ H_c [cytosol] + Tetrathionate_c [cytosol]. Tetrathionate transport via proton symport, encoded by unknown gene.
- 2 Deoxy D glucose 6 phosphate p [periplasm] + H_p [periplasm] ⇌ 2 Deoxy D glucose 6 phosphate c [cytosol] + H_c [cytosol]. 2 Deoxy D glucose 6 phosphate transport via proton symport, encoded by unknown gene.
- 2 Deoxy D glucose p [periplasm] + H_p [periplasm] ⇌ 2 Deoxy D glucose c [cytosol] + H_c [cytosol]. 2 Deoxy D glucose transport via proton symport, encoded by unknown gene.
- Hydracrylic_acid [periplasm] + H_p [periplasm] ⇌ Hydracrylic_acid [cytosol] + H_c [cytosol]. 3 Hydroxypropanoate transport via proton symport, encoded by unknown gene.
- Glycogen_p [periplasm] + H_p [periplasm] ⇌ Glycogen_c [cytosol] + H_c [cytosol]. Glycogen_transport, encoded by unknown gene.
- Creatine [periplasm] + H_p [periplasm] ⇌ Creatine [cytosol] + H_c [cytosol]. Creatine transport via proton symport, encoded by unknown gene.
- Fosfonet [periplasm] + H_p [periplasm] ⇌ Fosfonet [cytosol] + H_c [cytosol]. Phosphonoacetate transport via proton symport, encoded by unknown gene.
- H_p [periplasm] + L Threonine phosphate p [periplasm] ⇌ H_c [cytosol] + L Threonine phosphate c [cytosol]. L Threonine O 3 phosphate transport via proton symport, encoded by unknown gene.
- Cystathionine [periplasm] + H_p [periplasm] ⇌ Cystathionine [cytosol] + H_c [cytosol]. L Cystathionine transport via proton symport, encoded by unknown gene.
- Hypotaurine [periplasm] + H_p [periplasm] ⇌ Hypotaurine [cytosol] + H_c [cytosol]. Hypotaurine transport via proton symport, encoded by unknown gene.
- D Mucic acid p [periplasm] + H_p [periplasm] ⇌ D Mucic acid c [cytosol] + H_c [cytosol]. D Galactarate transport via proton symport, encoded by unknown gene.
- D Fructose p [periplasm] + Phosphoenolpyruvate_c [cytosol] ⇌ D fructose 1 phosphate c [cytosol] + Pyruvate_c [cytosol]. protein Npi phospho L histidine sugar phosphotransferase, encoded by RSP_1786 and RSP_1788.
- 2 Na_p [periplasm] + Pyruvate_p [periplasm] ⇌ 2 Na_c [cytosol] + Pyruvate_c [cytosol]. CustomReaction, encoded by RSP_0097 and RSP_6094 and RSP_0099.
- 2 Oxovalerate p [periplasm] + 2 Na_p [periplasm] ⇌ 2 Oxovalerate c [cytosol] + 2 Na_c [cytosol]. CustomReaction, encoded by RSP_0097 and RSP_6094 and RSP_0099.
- L Malate p [periplasm] + 2 Na_p [periplasm] ⇌ L Malate c [cytosol] + 2 Na_c [cytosol]. CustomReaction, encoded by RSP_0910.
- Fumarate_p [periplasm] + 2 Na_p [periplasm] ⇌ Fumarate_c [cytosol] + 2 Na_c [cytosol]. CustomReaction, encoded by RSP_0910.
- Ca2_c [cytosol] + Na_p [periplasm] ⇌ Ca2_p [periplasm] + Na_c [cytosol]. calcium sodium antiporter 1 1, encoded by RSP_2638.
- Ca2_e [extracellular] ⇌ Ca2_p [periplasm]. calcium Ca2 transport via diffusion extracellular to periplasm, encoded by RSP_0842.
- Na_p [periplasm] + Sulfate_p [periplasm] ⇌ Na_c [cytosol] + Sulfate_c [cytosol]. CustomReaction, encoded by RSP_3330 or RSP_0656.
- D Malate p [periplasm] + 2 Na_p [periplasm] ⇌ D Malate c [cytosol] + 2 Na_c [cytosol]. CustomReaction, encoded by RSP_0910.
- Allantoin_p [periplasm] + Na_p [periplasm] ⇌ Allantoin_c [cytosol] + Na_c [cytosol]. Allantoin transport via proton symport, encoded by RSP_3174.
- D Mannose p [periplasm] + Phosphoenolpyruvate_c [cytosol] → D mannose 6 phosphate c [cytosol] + Pyruvate_c [cytosol]. maltose alpha D glucosylmutase, encoded by RSP_1685.
- ATP_c [cytosol] + Iron (Fe3+) [periplasm] + H2O_c [cytosol] → ADP_c [cytosol] + Iron (Fe3+) [cytosol] + H_c [cytosol] + Phosphate_c [cytosol]. iron III transport via ABC system periplasm to cytoplasm, encoded by (RSP_3413 and RSP_3414 and RSP_3415 and RSP_3416) or (RSP_3392 and RSP_3391 and RSP_3390) or (RSP_2403 and RSP_2404 and RSP_2405) or (RSP_1439 and RSP_1437 and RSP_1438) or (RSP_3079 and RSP_3220 and RSP_3222 and RSP_3221).
- ATP_c [cytosol] + BET_p [periplasm] + H2O_c [cytosol] → ADP_c [cytosol] + BET_c [cytosol] + H_c [cytosol] + Phosphate_c [cytosol]. Glycine betaine transport via ABC system periplasm, encoded by (RSP_3059 and RSP_3058 and RSP_3057) or (RSP_3998 and RSP_3999 and RSP_4000).
- ATP_c [cytosol] + H2O_c [cytosol] + L Proline p [periplasm] → ADP_c [cytosol] + H_c [cytosol] + Phosphate_c [cytosol] + L Proline c [cytosol]. L proline transport via ABC system periplasm, encoded by RSP_2181 and RSP_2180 and RSP_2179.
- ATP_c [cytosol] + Choline_p [periplasm] + H2O_c [cytosol] → ADP_c [cytosol] + Choline_c [cytosol] + H_c [cytosol] + Phosphate_c [cytosol]. choline transport via ABC system periplasm, encoded by RSP_2181 and RSP_2180 and RSP_2179.
- ATP_c [cytosol] + H2O_c [cytosol] + Sorbitol_p [periplasm] → ADP_c [cytosol] + H_c [cytosol] + Phosphate_c [cytosol] + Sorbitol_c [cytosol]. CustomReaction, encoded by (RSP_0091 and RSP_0092 and RSP_0093 and RSP_0094) or (RSP_4037 and RSP_4035 and RSP_4034).
- ATP_c [cytosol] + H2O_c [cytosol] + D Mannitol p [periplasm] → ADP_c [cytosol] + H_c [cytosol] + D Mannitol c [cytosol] + Phosphate_c [cytosol]. CustomReaction, encoded by (RSP_0091 and RSP_0092 and RSP_0093 and RSP_0094) or (RSP_4037 and RSP_4035 and RSP_4034).
- L Asparagine p [periplasm] + ATP_c [cytosol] + H2O_c [cytosol] → ADP_c [cytosol] + L Asparagine c [cytosol] + H_c [cytosol] + Phosphate_c [cytosol]. L asparagine transport via ABC system periplasm, encoded by RSP_0346 and RSP_0347 and RSP_0348 and RSP_0349.
- Ala Ala p [periplasm] + ATP_c [cytosol] + H2O_c [cytosol] → ADP_c [cytosol] + Ala Ala c [cytosol] + H_c [cytosol] + Phosphate_c [cytosol]. D alanyl D alanine DalaDala transport via ABC system periplasm, encoded by (RSP_0804 and RSP_0805 and RSP_0806 and RSP_0807) or (RSP_0803 and RSP_0805 and RSP_0806 and RSP_0807) or (RSP_1451 and RSP_1452 and RSP_1453 and RSP_1454) or (RSP_3524 and RSP_3523 and RSP_3522 and RSP_3520) or (RSP_3525 and RSP_3523 and RSP_3522 and RSP_3520) or (RSP_3248 and RSP_3249 and RSP_3250 and RSP_3251) or (RSP_3255 and RSP_3257 and RSP_3258 and RSP_3252) or (RSP_0704 and RSP_0703 and RSP_0702 and RSP_0701) or (RSP_3231 and RSP_3232 and RSP_3235 and RSP_3236) or (RSP_3231 and RSP_3232 and RSP_3235 and RSP_3235) or (RSP_2702 and RSP_2700 and RSP_2701 and unknown gene).
- ATP_c [cytosol] + H2O_c [cytosol] + H2S2O3_p [periplasm] → ADP_c [cytosol] + H_c [cytosol] + Phosphate_c [cytosol] + H2S2O3_c [cytosol]. thiosulfate transport via ABC system periplasm, encoded by (RSP_3696 and RSP_3697 and RSP_3698 and RSP_3699) or (RSP_3858 and RSP_3861 and RSP_3860 and RSP_3859).
- ATP_c [cytosol] + H2O_c [cytosol] + Thiamin_p [periplasm] → ADP_c [cytosol] + H_c [cytosol] + Phosphate_c [cytosol] + Thiamin_c [cytosol]. thiamine transport via ABC system periplasm, encoded by RSP_1391 and RSP_1392 and RSP_1393.
- ATP_c [cytosol] + H2O_c [cytosol] + Putrescine_p [periplasm] → ADP_c [cytosol] + H_c [cytosol] + Phosphate_c [cytosol] + Putrescine_c [cytosol]. putrescine transport via ABC system periplasm, encoded by (RSP_2397 and RSP_2398 and RSP_2399 and RSP_2400) or (RSP_3337 and RSP_3335 and RSP_3336 and RSP_3338) or (RSP_0016 and RSP_0017 and RSP_0015 and RSP_0161) or (RSP_2158 and RSP_2156 and RSP_2157 and RSP_2159) or (RSP_3038 and RSP_3039 and RSP_3040 and RSP_3041).
- ATP_c [cytosol] + H2O_c [cytosol] + Spermidine_p [periplasm] → ADP_c [cytosol] + H_c [cytosol] + Phosphate_c [cytosol] + Spermidine_c [cytosol]. spermidine transport via ABC system periplasm, encoded by (RSP_3337 and RSP_3335 and RSP_3336 and RSP_3338) or (RSP_0016 and RSP_0017 and RSP_0015 and RSP_0161) or (RSP_2158 and RSP_2156 and RSP_2157 and RSP_2159) or (RSP_3038 and RSP_3039 and RSP_3040 and RSP_3041).
- ATP_c [cytosol] + H2O_c [cytosol] + Maltose_p [periplasm] → ADP_c [cytosol] + H_c [cytosol] + Maltose_c [cytosol] + Phosphate_c [cytosol]. maltose transport via ABC system periplasm, encoded by (RSP_3941 and RSP_3942 and RSP_3943 and RSP_3948) or (RSP_2870 and RSP_2871 and RSP_2872 and RSP_2873).
- ATP_c [cytosol] + Glycerol 3 phosphate p [periplasm] + H2O_c [cytosol] → ADP_c [cytosol] + Glycerol 3 phosphate c [cytosol] + H_c [cytosol] + Phosphate_c [cytosol]. sn Glycerol 3 phosphate transport via ABC system periplasm, encoded by (RSP_3287 and RSP_3288 and RSP_3289 and RSP_3290) or (RSP_3672 and RSP_3673 and RSP_3674 and RSP_3677).
- ATP_c [cytosol] + Glycerol_p [periplasm] + H2O_c [cytosol] → ADP_c [cytosol] + Glycerol_c [cytosol] + H_c [cytosol] + Phosphate_c [cytosol]. CustomReaction, encoded by (RSP_2663 and RSP_2665 and RSP_2666 and RSP_2667) or (RSP_2663 and RSP_2665 and RSP_2666 and RSP_2669).
- ATP_c [cytosol] + H2O_c [cytosol] + D Ribose p [periplasm] → ADP_c [cytosol] + H_c [cytosol] + Phosphate_c [cytosol] + D Ribose c [cytosol]. D ribose transport via ABC system periplasm, encoded by (RSP_6150 and RSP_1247 and RSP_1249) or (RSP_2365 and RSP_2367 and RSP_2366 and RSP_2368) or (RSP_3732 and RSP_3735 and RSP_3734 and RSP_3733) or (RSP_3687 and RSP_3689 and RSP_3688).
- ATP_c [cytosol] + H2O_c [cytosol] + Xylose_p [periplasm] → ADP_c [cytosol] + H_c [cytosol] + Phosphate_c [cytosol] + Xylose_c [cytosol]. D xylose transport via ABC system periplasm, encoded by (RSP_1178 and RSP_1179 and RSP_1180) or (RSP_3701 and RSP_3703 and RSP_3702).
- ATP_c [cytosol] + D Fructose p [periplasm] + H2O_c [cytosol] → ADP_c [cytosol] + D Fructose c [cytosol] + H_c [cytosol] + Phosphate_c [cytosol]. CustomReaction, encoded by RSP_0990 and RSP_0989 and RSP_0988.
- ATP_c [cytosol] + H2O_c [cytosol] + Phosphate_p [periplasm] → ADP_c [cytosol] + H_c [cytosol] + 2 Phosphate_c [cytosol]. phosphate transport via ABC system uptake periplasm, encoded by RSP_2601 and RSP_2602 and RSP_2603 and RSP_2604.
- ATP_c [cytosol] + H2O_c [cytosol] + L Histidine p [periplasm] → ADP_c [cytosol] + H_c [cytosol] + L Histidine c [cytosol] + Phosphate_c [cytosol]. L histidine transport via ABC system periplasm, encoded by RSP_3457 and RSP_3459 and RSP_3458 and RSP_3460.
- ATP_c [cytosol] + H2O_c [cytosol] + L Lysine p [periplasm] → ADP_c [cytosol] + H_c [cytosol] + L Lysine c [cytosol] + Phosphate_c [cytosol]. L lysine transport via ABC system periplasm, encoded by RSP_3457 and RSP_3459 and RSP_3458 and RSP_3460.
- ATP_c [cytosol] + L Cysteine p [periplasm] + H2O_c [cytosol] → ADP_c [cytosol] + L Cysteine c [cytosol] + H_c [cytosol] + Phosphate_c [cytosol]. L cysteine uptake via ABC system periplasm, encoded by RSP_3742 and RSP_3744 and RSP_3745.
- D Alanine p [periplasm] + ATP_c [cytosol] + H2O_c [cytosol] → ADP_c [cytosol] + D Alanine c [cytosol] + H_c [cytosol] + Phosphate_c [cytosol]. D Alanine ABC transporter, encoded by unknown gene.
- L Alanine p [periplasm] + ATP_c [cytosol] + H2O_c [cytosol] → ADP_c [cytosol] + L Alanine c [cytosol] + H_c [cytosol] + Phosphate_c [cytosol]. L alanine transport via ABC system periplasm, encoded by unknown gene.
- ATP_c [cytosol] + Glycine_p [periplasm] + H2O_c [cytosol] → ADP_c [cytosol] + Glycine_c [cytosol] + H_c [cytosol] + Phosphate_c [cytosol]. glycine transport via ABC system, encoded by unknown gene.
- ATP_c [cytosol] + H2O_c [cytosol] + L Leucine p [periplasm] → ADP_c [cytosol] + H_c [cytosol] + L Leucine c [cytosol] + Phosphate_c [cytosol]. L leucine transport via ABC system periplasm, encoded by (RSP_3968 and RSP_3967 and RSP_3966 and RSP_3964) or (RSP_3968 and RSP_3967 and RSP_3966 and RSP_3965) or (RSP_3297 and RSP_3294 and RSP_3293 and RSP_3295) or (RSP_3297 and RSP_3294 and RSP_3293 and RSP_3296) or (RSP_2923 and RSP_2926 and RSP_2927 and RSP_2925) or (RSP_2923 and RSP_2926 and RSP_2927 and RSP_2924) or (RSP_2275 and RSP_2277 and RSP_2276 and RSP_2274) or (RSP_2275 and RSP_2277 and RSP_2276 and RSP_2278) or (RSP_1290 and RSP_1291 and RSP_1289 and RSP_1287) or (RSP_1290 and RSP_1291 and RSP_1289 and RSP_1288) or (RSP_0301 and RSP_0300 and RSP_0299 and RSP_0297) or (RSP_0301 and RSP_0300 and RSP_0299 and RSP_0298).